487215.4 (emmamglass/PATHGENN): Transport
Organism: Streptococcus pyogenes Alab49
41 reactions.
The model file names no subsystems; reactions are grouped by the subsystem or pathway that their identifiers have in BiGG, VMH, KEGG or MetaCyc, so a group may be only a fragment of its pathway.

1. Cotransport of L-phenylalanine and H+ (rxn40745_c)
   2 L-Phenylalanine [extracellular] + 2 H+ [extracellular] <-> 2 L-Phenylalanine [cytosol] + 2 H+ [cytosol]

2. Riboflavin permease (rxn05224_c)
   Riboflavin [extracellular] <-> Riboflavin [cytosol]

3. Light_rxn_1 (rxn31584_c)
   2 NADPH [cytosol] + O2 [cytosol] + 14 H+ [cytosol] -> 2 H2O [extracellular] + 2 NADP [cytosol] + 12 H+ [extracellular]

4. Pantothenate transport via diffusion (extracellular to periplasm) (rxn09166_c)
   PAN [extracellular] <-> PAN [cytosol]

5. sulfate transport via sodium symport (rxn12811_c)
   Sulfate [extracellular] + 2 Na+ [extracellular] <-> 2 Na+ [cytosol] + Sulfate [cytosol]

6. sulfate transport in via proton symport (rxn05651_c), EC 2.A.53.-.-
   Sulfate [extracellular] + H+ [extracellular] <-> Sulfate [cytosol] + H+ [cytosol]

7. - (rxn31793_c)
   Carbamate [extracellular] <-> Carbamate [cytosol]

8. Cotransport of L-methionine and H+ (rxn47471_c)
   2 L-Methionine [extracellular] + 2 H+ [extracellular] <-> 2 L-Methionine [cytosol] + 2 H+ [cytosol]

9. TRANS-RXN0-240.cp (rxn29122_c)
   BIOT [extracellular] <-> BIOT [cytosol]

10. Pyridoxine active transporter (COG3601_c)
   H2O [cytosol] + ATP [cytosol] + Pyridoxol [extracellular] -> ADP [cytosol] + Phosphate [cytosol] + H+ [cytosol] + Pyridoxol [cytosol]

11. Cotransport of L-leucine and H+ (rxn46214_c)
   2 H+ [extracellular] + 2 L-Leucine [extracellular] <-> 2 H+ [cytosol] + 2 L-Leucine [cytosol]

12. deoxyuridine transport via diffusion (extracellular to periplasm) (rxn08377_c)
   Deoxyuridine [extracellular] <-> Deoxyuridine [cytosol]

13. Glucose-6-phosphate transport via phosphate antiport (rxn05563_c)
   D-glucose-6-phosphate [extracellular] + 2 Phosphate [extracellular] <-> 2 Phosphate [cytosol] + D-glucose-6-phosphate [cytosol]

14. D-Glucose 6-phosphate transport via proton symport (rxn12575_c)
   H+ [extracellular] + D-glucose-6-phosphate [extracellular] <-> H+ [cytosol] + D-glucose-6-phosphate [cytosol]

15. Nicotinamide Transport (rxn10867_c)
   Nicotinamide [extracellular] <-> Nicotinamide [cytosol]

16. Trans-Rxnavi-26433.Ce.Brachyexp.2-Deoxyribose_2-Deoxyribose (rxn29369_c)
   Thyminose [extracellular] <-> Thyminose [cytosol]

17. Folate Transport (Plasma Membrane) (rxn29888_c)
   Folate [extracellular] <-> Folate [cytosol]

18. Thiamine Transport Via Abc System (rxn05177_c), EC 7.6.2.p
   Thiamin [extracellular] + H2O [extracellular] + ATP [cytosol] -> ADP [cytosol] + Phosphate [cytosol] + H+ [cytosol] + Thiamin [cytosol]

19. Trans-Rxnavi-26458.Ce.Brachyexp.Deoxyadenosine_Deoxyadenosine (rxn10939_c)
   Deoxyadenosine [extracellular] <-> Deoxyadenosine [cytosol]

20. Nonpolar-Amino-Acid-Transporting Atpase (rxn05168_c), EC 3.6.3.22
   L-Valine [extracellular] + H2O [extracellular] + ATP [cytosol] -> ADP [cytosol] + Phosphate [cytosol] + H+ [cytosol] + L-Valine [cytosol]

21. manganese transport in via permease (no H+) (rxn08947_c)
   Mn2+ [extracellular] <-> Mn2+ [cytosol]

22. L-proline transport via ABC system (periplasm) (rxn09187_c), EC 3.6.3.22
   H2O [extracellular] + ATP [cytosol] + L-Proline [extracellular] -> ADP [cytosol] + Phosphate [cytosol] + H+ [cytosol] + L-Proline [cytosol]

23. Cotransport of L-histidine and H+ (rxn44825_c)
   2 L-Histidine [extracellular] + 2 H+ [extracellular] <-> 2 H+ [cytosol] + 2 L-Histidine [cytosol]

24. calcium efflux  via ABC system (rxn05513_c), EC 3.6.3.-, 3.6.3.8, 7.2.2.h
   H2O [extracellular] + ATP [cytosol] + Ca2+ [extracellular] <-> ADP [cytosol] + Phosphate [cytosol] + Ca2+ [cytosol] + H+ [cytosol]

25. Light_rxn_2 (rxn31585_c)
   3 ADP [cytosol] + 3 Phosphate [extracellular] + 14 H+ [extracellular] <-> 3 H2O [cytosol] + 3 ATP [cytosol] + 11 H+ [cytosol]

26. Cotransport of L-cysteine and H+ (rxn47074_c)
   2 H+ [extracellular] + 2 L-Cysteine [extracellular] <-> 2 H+ [cytosol] + 2 L-Cysteine [cytosol]

27. ATP phosphohydrolase (polar-amino-acid-importing) (rxn18579_c), EC 3.6.3.21
   H2O [extracellular] + ATP [cytosol] + L-Tyrosine [extracellular] -> ADP [cytosol] + Phosphate [cytosol] + H+ [cytosol] + L-Tyrosine [cytosol]

28. tryptophan uptake (rxn05222_c)
   L-Tryptophan [extracellular] <-> L-Tryptophan [cytosol]

29. Rxnbwi-115367.Ce (rxn05166_c)
   Co2+ [extracellular] + H2O [extracellular] + ATP [cytosol] <-> ADP [cytosol] + Phosphate [cytosol] + H+ [cytosol] + Co2+ [cytosol]

30. Chloride/Proton Antiport (rxn08233_c)
   2 Cl- [extracellular] + H+ [extracellular] <-> H+ [cytosol] + 2 Cl- [cytosol]

31. magnesium transport in/out via permease (no H+) (rxn05616_c), EC 1.A.35.-.-
   Mg [extracellular] <-> Mg [cytosol]

32. Trans-Rxnavi-26458.Ce.Brachyexp.Inosine_Inosine (rxn29210_c)
   Inosine [extracellular] <-> Inosine [cytosol]

33. L-threonine transport via diffusion (extracellular to periplasm) (rxn09307_c)
   L-Threonine [extracellular] <-> L-Threonine [cytosol]

34. aspartate-glutamate peroxisomal shuttle (rxn09865_c)
   L-Glutamate [extracellular] + L-Aspartate [extracellular] <-> L-Glutamate [cytosol] + L-Aspartate [cytosol]

35. Cotransport of L-glycine and H+ (rxn42058_c)
   2 Glycine [extracellular] + 2 H+ [extracellular] <-> 2 Glycine [cytosol] + 2 H+ [cytosol]

36. sodium independent glutamine/arginine exchange (rxn27379_c)
   L-Arginine [extracellular] + L-Glutamine [extracellular] <-> L-Arginine [cytosol] + L-Glutamine [cytosol]

37. Trans-Rxnbwi-115637.Ce.Maizeexp.Ile_Ile (rxn05244_c)
   H+ [extracellular] + L-Isoleucine [extracellular] <-> H+ [cytosol] + L-Isoleucine [cytosol]

38. Cotransport of L-alanine and H+ (rxn47859_c)
   2 L-Alanine [extracellular] + 2 H+ [extracellular] <-> 2 L-Alanine [cytosol] + 2 H+ [cytosol]

39. Atp Phosphohydrolase (Polar-Amino-Acid-Importing) (rxn05151_c), EC 3.6.3.21
   L-Lysine [extracellular] + H2O [extracellular] + ATP [cytosol] -> ADP [cytosol] + Phosphate [cytosol] + L-Lysine [cytosol] + H+ [cytosol]

40. Cotransport of L-serine and H+ (rxn42988_c)
   2 L-Serine [extracellular] + 2 H+ [extracellular] <-> 2 L-Serine [cytosol] + 2 H+ [cytosol]

41. Asparagine/Na+ symporter (rxn34491_c)
   L-Asparagine [extracellular] + Na+ [extracellular] <-> L-Asparagine [cytosol] + Na+ [cytosol]